Escherichia_coli_O85:H1_strain_03-3638_SEED_model (emmamglass/reconstructor): Fatty acid biosynthesis
Organism: Escherichia coli O85:H1
22 reactions and 8 genes.
The model file names no subsystems; reactions are grouped by the subsystem or pathway that their identifiers have in BiGG, VMH, KEGG or MetaCyc, so a group may be only a fragment of its pathway.

reaction | equation | compartment | EC | gene rule | PMID
Dodecanoyl acyl carrier protein malonyl CoA C acyltransferasedecarboxylating oxoacyl and enoyl reducing | NADH + 2 H+ + (2E)-Dodecenoyl-[acp] => NAD + Dodecanoyl-ACP | cytosol_0 | 1.3.1.9, 2.3.1.86 | fig|2848143.3.peg.693 | -
dodecanoyl acyl carrier protein malonyl acyl carrier protein C acyltransferase decarboxylating | Dodecanoyl-ACP + Malonyl-acyl-carrierprotein- => CO2 + 3-oxotetradecanoyl-acp + ACP | cytosol_0 | 2.3.1.179, 2.3.1.180, 2.3.1.41 | (fig|2848143.3.peg.953 and fig|2848143.3.peg.957) or fig|2848143.3.peg.4453 | -
Acyl carrier protein acetyltransferase | CoA + H+ + hexadecanoyl-acp <=> Palmitoyl-CoA + ACP | cytosol_0 | - | fig|2848143.3.peg.956 | -
Malonyl CoA acyl carrier protein S malonyltransferase | H+ + Malonyl-CoA + ACP <=> CoA + Malonyl-acyl-carrierprotein- | cytosol_0 | 2.3.1.39, 2.3.1.85, 2.3.1.86 | fig|2848143.3.peg.956 | -
butyryl acyl carrier protein malonyl acyl carrier protein C acyltransferase decarboxylating | Butyryl-ACP + Malonyl-acyl-carrierprotein- => CO2 + 3-Oxohexanoyl-[acp] + ACP | cytosol_0 | 2.3.1.179, 2.3.1.180, 2.3.1.41 | (fig|2848143.3.peg.957 and fig|2848143.3.peg.953) or fig|2848143.3.peg.4453 | -
fatty-acyl-ACP hydrolase | H2O + Octanoyl-ACP <=> H+ + octanoate + ACP | cytosol_0 | 3.1.2.-, 3.1.2.14 | fig|2848143.3.peg.4625 or fig|2848143.3.peg.1648 | -
acetyl-CoA:[acyl-carrier-protein] S-acetyltransferase | Acetyl-CoA + ACP <=> CoA + Acetyl-ACP | cytosol_0 | 2.3.1.179, 2.3.1.180, 2.3.1.38 | fig|2848143.3.peg.957 and fig|2848143.3.peg.953 | -
Acyl acyl carrier protein malonyl acyl carrier protein C acyltransferase decarboxylating | Malonyl-acyl-carrierprotein- + Acetyl-ACP => CO2 + Acetoacetyl-ACP + ACP | cytosol_0 | 2.3.1.179, 2.3.1.180, 2.3.1.41 | (fig|2848143.3.peg.953 and fig|2848143.3.peg.957) or fig|2848143.3.peg.4453 | -
fatty-acyl-ACP hydrolase | H2O + Decanoyl-ACP <=> H+ + Decanoate + ACP | cytosol_0 | 3.1.2.-, 3.1.2.14 | fig|2848143.3.peg.4625 or fig|2848143.3.peg.1648 | -
hexanoyl acyl carrier protein malonyl acyl carrier protein C acyltransferase decarboxylating | H+ + Hexanoyl-ACP + Malonyl-acyl-carrierprotein- => CO2 + 3-oxooctanoyl-acp + ACP | cytosol_0 | 2.3.1.179, 2.3.1.180, 2.3.1.41 | (fig|2848143.3.peg.957 and fig|2848143.3.peg.953) or fig|2848143.3.peg.4453 | -
Decanoyl acyl carrier protein malonyl acyl carrier protein C acyltransferase decarboxylating | Decanoyl-ACP + Malonyl-acyl-carrierprotein- => CO2 + 3-oxododecanoyl-acp + ACP | cytosol_0 | 2.3.1.179, 2.3.1.180, 2.3.1.41 | (fig|2848143.3.peg.953 and fig|2848143.3.peg.957) or fig|2848143.3.peg.4453 | -
Tetradecanoyl acyl carrier protein malonyl acyl carrier protein C acyltransferase decarboxylating | Myristoyl-ACP + Malonyl-acyl-carrierprotein- => CO2 + 3-oxohexadecanoyl-acp + ACP | cytosol_0 | 2.3.1.179, 2.3.1.180, 2.3.1.41 | (fig|2848143.3.peg.957 and fig|2848143.3.peg.953) or fig|2848143.3.peg.4453 | -
Octanoyl acyl carrier protein malonyl acyl carrier protein C acyltransferase decarboxylating | Octanoyl-ACP + Malonyl-acyl-carrierprotein- => CO2 + 3-oxodecanoyl-acp + ACP | cytosol_0 | 2.3.1.179, 2.3.1.180, 2.3.1.41 | (fig|2848143.3.peg.957 and fig|2848143.3.peg.953) or fig|2848143.3.peg.4453 | -
Decanoyl acyl carrier protein malonyl CoA C acyltransferasedecarboxylating oxoacyl and enoyl reducing | NADH + 2 H+ + (2E)-Decenoyl-[acp] => NAD + Decanoyl-ACP | cytosol_0 | 1.3.1.9, 2.3.1.86 | fig|2848143.3.peg.693 | -
Butyryl acyl carrier protein malonyl CoA C acyltransferasedecarboxylating oxoacyl and enoyl reducing | NADH + 2 H+ + But-2-enoyl-[acyl-carrier protein] => NAD + Butyryl-ACP | cytosol_0 | 1.3.1.9, 2.3.1.86 | fig|2848143.3.peg.693 | -
rxn07579 | NADH + H+ + (2E)-Octadecenoyl-[acp] <=> NAD + Stearoyl-[acyl-carrier protein] | cytosol_0 | 1.3.1.-, 1.3.1.9 | fig|2848143.3.peg.693 | -
Octanoyl acyl carrier protein malonyl CoA C acyltransferasedecarboxylating oxoacyl and enoyl reducing | NADH + H+ + (2E)-Octenoyl-[acp] => NAD + Octanoyl-ACP | cytosol_0 | 1.3.1.9, 2.3.1.86 | fig|2848143.3.peg.693 | -
Palmitate:CoA ligase (AMP-forming) | ATP + CoA + Palmitate => PPi + AMP + H+ + Palmitoyl-CoA | cytosol_0 | 6.2.1.3 | fig|2848143.3.peg.203 | -
Hexadecanoyl acyl carrier protein malonyl CoA C acyltransferasedecarboxylating oxoacyl and enoyl reducing | NADH + H+ + (2E)-Hexadecenoyl-[acp] => NAD + hexadecanoyl-acp | cytosol_0 | 1.3.1.9, 2.3.1.86 | fig|2848143.3.peg.693 | -
Tetradecanoyl acyl carrier protein malonyl CoA C acyltransferasedecarboxylating oxoacyl and enoyl reducing | NAD + Myristoyl-ACP <=> NADH + 2 H+ + (2E)-Tetradecenoyl-[acp] | cytosol_0 | 1.3.1.9, 2.3.1.86 | fig|2848143.3.peg.693 | -
(3R)-3-Hydroxypalmitoyl-[acyl-carrier-protein] hydro-lyase | (2E)-Tetradecenoyl-[acp] + H2O => HMA | cytosol_0 | 2.3.1.85, 2.3.1.86, 4.2.1.59 | unknown gene | -
Hexanoyl acyl carrier protein malonyl CoA C acyltransferasedecarboxylating oxoacyl and enoyl reducing | NADH + H+ + (2E)-Hexenoyl-[acp] => NAD + Hexanoyl-ACP | cytosol_0 | 1.3.1.9, 2.3.1.86 | fig|2848143.3.peg.693 | -